Biosynthesis of amino acids - Lysobacter antibioticus ATCC 29479
KEGG pathway laq01230
Organism: Lysobacter antibioticus ATCC 29479 (Prokaryotes > Bacteria > other Gammaproteobacteria > Lysobacter)
The steps and any description are KEGG's general ones. This genome's genes are matched to them by orthology.
Class: Pathway map

[Valine/isoleucine biosynthesis, pyruvate => valine / 2-oxobutanoate => isoleucine (module M00019, complete in this genome)]
(1) Pyruvate => (S)-2-Acetolactate. (S)-2-Acetolactate + CO2 <=> 2 Pyruvate (R00226, EC 2.2.1.6). Catalysed by acetolactate synthase I/II/III large subunit: ilvB (GLA29479_3466), GLA29479_4703; acetolactate synthase II small subunit: ilvM (GLA29479_3467).
(2) (S)-2-Acetolactate <=> 3-Hydroxy-3-methyl-2-oxobutanoic acid (R05071, EC 1.1.1.86). Catalysed by ketol-acid reductoisomerase: ilvC (GLA29479_3465).
(3) 3-Hydroxy-3-methyl-2-oxobutanoic acid => (R)-2,3-Dihydroxy-3-methylbutanoate. (R)-2,3-Dihydroxy-3-methylbutanoate + NADP+ <=> 3-Hydroxy-3-methyl-2-oxobutanoic acid + NADPH + H+ (R04440, EC 1.1.1.86). Catalysed by ketol-acid reductoisomerase: ilvC.
* Alternative to steps 2-3: (S)-2-Acetolactate => (R)-2,3-Dihydroxy-3-methylbutanoate. (R)-2,3-Dihydroxy-3-methylbutanoate + NADP+ <=> (S)-2-Acetolactate + NADPH + H+ (R04439, EC 1.1.1.86). Catalysed by ketol-acid reductoisomerase: ilvC.
(4) (R)-2,3-Dihydroxy-3-methylbutanoate => 3-Methyl-2-oxobutanoic acid. (R)-2,3-Dihydroxy-3-methylbutanoate <=> 3-Methyl-2-oxobutanoic acid + H2O (R04441, EC 4.2.1.9). Catalysed by dihydroxy-acid dehydratase: GLA29479_3464.
(5) 3-Methyl-2-oxobutanoic acid <=> L-Valine. L-Valine + 2-Oxoglutarate <=> 3-Methyl-2-oxobutanoic acid + L-Glutamate (R01214, EC 2.6.1.42). Catalysed by branched-chain amino acid aminotransferase: GLA29479_2673, ilvE (GLA29479_3468), ilvE (GLA29479_5234).
(6) New starting compound: 2-Oxobutanoate => (S)-2-Aceto-2-hydroxybutanoate. Pyruvate + 2-Oxobutanoate <=> (S)-2-Aceto-2-hydroxybutanoate + CO2 (R08648, EC 2.2.1.6). Catalysed by acetolactate synthase I/II/III large subunit: ilvB, GLA29479_4703; acetolactate synthase II small subunit: ilvM.
(7) (S)-2-Aceto-2-hydroxybutanoate <=> (R)-3-Hydroxy-3-methyl-2-oxopentanoate (R05069, EC 1.1.1.86). Catalysed by ketol-acid reductoisomerase: ilvC.
(8) (R)-3-Hydroxy-3-methyl-2-oxopentanoate => (R)-2,3-Dihydroxy-3-methylpentanoate. (R)-2,3-Dihydroxy-3-methylpentanoate + NADP+ <=> (R)-3-Hydroxy-3-methyl-2-oxopentanoate + NADPH + H+ (R05068, EC 1.1.1.86). Catalysed by ketol-acid reductoisomerase: ilvC.
(9) (R)-2,3-Dihydroxy-3-methylpentanoate => (S)-3-Methyl-2-oxopentanoic acid. (R)-2,3-Dihydroxy-3-methylpentanoate <=> (S)-3-Methyl-2-oxopentanoic acid + H2O (R05070, EC 4.2.1.9). Catalysed by dihydroxy-acid dehydratase: GLA29479_3464.
(10) (S)-3-Methyl-2-oxopentanoic acid <=> L-Isoleucine. L-Isoleucine + 2-Oxoglutarate <=> (S)-3-Methyl-2-oxopentanoic acid + L-Glutamate (R02199, EC 2.6.1.42). Catalysed by branched-chain amino acid aminotransferase: GLA29479_2673, ilvE.

[Lysine biosynthesis, succinyl-DAP pathway, aspartate => lysine (module M00016, complete in this genome)]
(1) L-Aspartate => 4-Phospho-L-aspartate. ATP + L-Aspartate <=> ADP + 4-Phospho-L-aspartate (R00480, EC 2.7.2.4). Catalysed by bifunctional aspartokinase / homoserine dehydrogenase 1: GLA29479_3459; bifunctional diaminopimelate decarboxylase / aspartate kinase: GLA29479_625.
(2) 4-Phospho-L-aspartate => L-Aspartate 4-semialdehyde. L-Aspartate 4-semialdehyde + Orthophosphate + NADP+ <=> 4-Phospho-L-aspartate + NADPH + H+ (R02291, EC 1.2.1.11). Catalysed by aspartate-semialdehyde dehydrogenase: asd (GLA29479_186).
(3) L-Aspartate 4-semialdehyde => (2S,4S)-4-Hydroxy-2,3,4,5-tetrahydrodipicolinate. L-Aspartate 4-semialdehyde + Pyruvate <=> (2S,4S)-4-Hydroxy-2,3,4,5-tetrahydrodipicolinate + H2O (R10147, EC 4.3.3.7). Catalysed by 4-hydroxy-tetrahydrodipicolinate synthase: dapA (GLA29479_1450).
(4) (2S,4S)-4-Hydroxy-2,3,4,5-tetrahydrodipicolinate => 2,3,4,5-Tetrahydrodipicolinate. 2,3,4,5-Tetrahydrodipicolinate + NAD+ + H2O <=> (2S,4S)-4-Hydroxy-2,3,4,5-tetrahydrodipicolinate + NADH + H+ (R04198, EC 1.17.1.8). Catalysed by 4-hydroxy-tetrahydrodipicolinate reductase: dapB (GLA29479_1770). Alternatively: 2,3,4,5-Tetrahydrodipicolinate + NADP+ + H2O <=> (2S,4S)-4-Hydroxy-2,3,4,5-tetrahydrodipicolinate + NADPH + H+ (R04199, EC 1.17.1.8). Catalysed by 4-hydroxy-tetrahydrodipicolinate reductase: dapB.
(5) 2,3,4,5-Tetrahydrodipicolinate => N-Succinyl-2-L-amino-6-oxoheptanedioate. Succinyl-CoA + 2,3,4,5-Tetrahydrodipicolinate + H2O <=> CoA + N-Succinyl-2-L-amino-6-oxoheptanedioate (R04365, EC 2.3.1.117). Catalysed by 2,3,4,5-tetrahydropyridine-2,6-dicarboxylate N-succinyltransferase: dapD (GLA29479_1577).
(6) N-Succinyl-2-L-amino-6-oxoheptanedioate => N-Succinyl-LL-2,6-diaminoheptanedioate. N-Succinyl-LL-2,6-diaminoheptanedioate + 2-Oxoglutarate <=> N-Succinyl-2-L-amino-6-oxoheptanedioate + L-Glutamate (R04475, EC 2.6.1.17). Catalysed by acetylornithine/N-succinyldiaminopimelate aminotransferase: argD (GLA29479_3426).
(7) N-Succinyl-LL-2,6-diaminoheptanedioate => LL-2,6-Diaminoheptanedioate. N-Succinyl-LL-2,6-diaminoheptanedioate + H2O <=> Succinate + LL-2,6-Diaminoheptanedioate (R02734, EC 3.5.1.18). Catalysed by succinyl-diaminopimelate desuccinylase: dapE (GLA29479_1574).
(8) LL-2,6-Diaminoheptanedioate <=> meso-2,6-Diaminoheptanedioate (R02735, EC 5.1.1.7). Catalysed by diaminopimelate epimerase: dapF (GLA29479_4924).
(9) meso-2,6-Diaminoheptanedioate => L-Lysine. meso-2,6-Diaminoheptanedioate <=> L-Lysine + CO2 (R00451, EC 4.1.1.20). Catalysed by bifunctional diaminopimelate decarboxylase / aspartate kinase: GLA29479_625.

[Histidine biosynthesis, PRPP => histidine (module M00026, complete in this genome)]
(1) 5-Phospho-alpha-D-ribose 1-diphosphate => 1-(5-Phospho-D-ribosyl)-ATP. 1-(5-Phospho-D-ribosyl)-ATP + Diphosphate <=> ATP + 5-Phospho-alpha-D-ribose 1-diphosphate (R01071, EC 2.4.2.17). Catalysed by ATP phosphoribosyltransferase: hisG (GLA29479_3647).
(2) 1-(5-Phospho-D-ribosyl)-ATP => Phosphoribosyl-AMP. 1-(5-Phospho-D-ribosyl)-ATP + H2O <=> Phosphoribosyl-AMP + Diphosphate (R04035, EC 3.6.1.31). Catalysed by phosphoribosyl-AMP cyclohydrolase / phosphoribosyl-ATP pyrophosphohydrolase: hisE (GLA29479_3654).
(3) Phosphoribosyl-AMP => 5-(5-Phospho-D-ribosylaminoformimino)-1-(5-phosphoribosyl)-imidazole-4-carboxamide. Phosphoribosyl-AMP + H2O <=> 5-(5-Phospho-D-ribosylaminoformimino)-1-(5-phosphoribosyl)-imidazole-4-carboxamide (R04037, EC 3.5.4.19). Catalysed by phosphoribosyl-AMP cyclohydrolase / phosphoribosyl-ATP pyrophosphohydrolase: hisE.
(4) 5-(5-Phospho-D-ribosylaminoformimino)-1-(5-phosphoribosyl)-imidazole-4-carboxamide <=> N-(5'-Phospho-D-1'-ribulosylformimino)-5-amino-1-(5''-phospho-D-ribosyl)-4-imidazolecarboxamide (R04640, EC 5.3.1.16). Catalysed by phosphoribosylformimino-5-aminoimidazole carboxamide ribotide isomerase: hisA (GLA29479_3652).
(5) N-(5'-Phospho-D-1'-ribulosylformimino)-5-amino-1-(5''-phospho-D-ribosyl)-4-imidazolecarboxamide => D-erythro-1-(Imidazol-4-yl)glycerol 3-phosphate. N-(5'-Phospho-D-1'-ribulosylformimino)-5-amino-1-(5''-phospho-D-ribosyl)-4-imidazolecarboxamide + L-Glutamine <=> D-erythro-1-(Imidazol-4-yl)glycerol 3-phosphate + 1-(5'-Phosphoribosyl)-5-amino-4-imidazolecarboxamide + L-Glutamate (R04558, EC 4.3.2.10). Catalysed by imidazole glycerol-phosphate synthase subunit HisF: hisF (GLA29479_3653); imidazole glycerol-phosphate synthase subunit HisH: hisH (GLA29479_3651).
(6) D-erythro-1-(Imidazol-4-yl)glycerol 3-phosphate => 3-(Imidazol-4-yl)-2-oxopropyl phosphate. D-erythro-1-(Imidazol-4-yl)glycerol 3-phosphate <=> 3-(Imidazol-4-yl)-2-oxopropyl phosphate + H2O (R03457, EC 4.2.1.19). Catalysed by imidazoleglycerol-phosphate dehydratase / histidinol-phosphatase: hisB (GLA29479_3650).
(7) 3-(Imidazol-4-yl)-2-oxopropyl phosphate => L-Histidinol phosphate. L-Histidinol phosphate + 2-Oxoglutarate <=> 3-(Imidazol-4-yl)-2-oxopropyl phosphate + L-Glutamate (R03243, EC 2.6.1.9). Catalysed by histidinol-phosphate aminotransferase: hisC (GLA29479_3649), hisC (GLA29479_5132).
(8) L-Histidinol phosphate => L-Histidinol. L-Histidinol phosphate + H2O <=> L-Histidinol + Orthophosphate (R03013, EC 3.1.3.15). Catalysed by imidazoleglycerol-phosphate dehydratase / histidinol-phosphatase: hisB.
(9) L-Histidinol => L-Histidinal. L-Histidinol + NAD+ <=> L-Histidinal + NADH + H+ (R03012, EC 1.1.1.23). Catalysed by histidinol dehydrogenase: hisD (GLA29479_3648).
(10) L-Histidinal => L-Histidine. L-Histidinal + H2O + NAD+ <=> L-Histidine + NADH + H+ (R01163, EC 1.1.1.23). Catalysed by histidinol dehydrogenase: hisD.

[Arginine biosynthesis, glutamate => acetylcitrulline => arginine (module M00845, complete in this genome)]
(1) L-Glutamate => N-Acetyl-L-glutamate. Acetyl-CoA + L-Glutamate <=> CoA + N-Acetyl-L-glutamate (R00259, EC 2.3.1.1). Catalysed by amino-acid N-acetyltransferase: GLA29479_3827; bifunctional N-acetylglutamate synthase/kinase: argB (GLA29479_4810).
(2) N-Acetyl-L-glutamate => N-Acetyl-L-glutamate 5-phosphate. ATP + N-Acetyl-L-glutamate <=> ADP + N-Acetyl-L-glutamate 5-phosphate (R02649, EC 2.7.2.8). Catalysed by bifunctional N-acetylglutamate synthase/kinase: argB.
(3) N-Acetyl-L-glutamate 5-phosphate => N-Acetyl-L-glutamate 5-semialdehyde. N-Acetyl-L-glutamate 5-semialdehyde + Orthophosphate + NADP+ <=> N-Acetyl-L-glutamate 5-phosphate + NADPH + H+ (R03443, EC 1.2.1.38). Catalysed by N-acetyl-gamma-glutamyl-phosphate reductase: argC (GLA29479_4808).
(4) N-Acetyl-L-glutamate 5-semialdehyde => N-Acetylornithine. N-Acetylornithine + 2-Oxoglutarate <=> N-Acetyl-L-glutamate 5-semialdehyde + L-Glutamate (R02283, EC 2.6.1.11). Catalysed by acetylornithine/N-succinyldiaminopimelate aminotransferase: argD.
(5) N-Acetylornithine + Carbamoyl phosphate => N-Acetyl-L-citrulline. Carbamoyl phosphate + N-Acetylornithine <=> Orthophosphate + N-Acetyl-L-citrulline (R07245, EC 2.1.3.9). Catalysed by N-acetylornithine carbamoyltransferase: argF' (GLA29479_4813).
(6) N-Acetyl-L-citrulline => L-Citrulline. N-Acetyl-L-citrulline + H2O <=> Acetate + L-Citrulline (R09107, EC 3.5.1.16). Catalysed by acetylornithine deacetylase: argE (GLA29479_4811).
(7) L-Citrulline + L-Aspartate => N-(L-Arginino)succinate. ATP + L-Citrulline + L-Aspartate <=> AMP + Diphosphate + N-(L-Arginino)succinate (R01954, EC 6.3.4.5). Catalysed by argininosuccinate synthase: argG (GLA29479_4812).
(8) N-(L-Arginino)succinate => L-Arginine + Fumarate. N-(L-Arginino)succinate <=> Fumarate + L-Arginine (R01086, EC 4.3.2.1). Catalysed by argininosuccinate lyase: argH (GLA29479_4806).

[Shikimate pathway, phosphoenolpyruvate + erythrose-4P => chorismate (module M00022, complete in this genome)]
(1) Phosphoenolpyruvate + D-Erythrose 4-phosphate => 2-Dehydro-3-deoxy-D-arabino-heptonate 7-phosphate. Phosphoenolpyruvate + D-Erythrose 4-phosphate + H2O <=> 2-Dehydro-3-deoxy-D-arabino-heptonate 7-phosphate + Orthophosphate (R01826, EC 2.5.1.54). Catalysed by 3-deoxy-7-phosphoheptulonate synthase: phzC (GLA29479_2368), GLA29479_3376.
(2) 2-Dehydro-3-deoxy-D-arabino-heptonate 7-phosphate => 3-Dehydroquinate. 2-Dehydro-3-deoxy-D-arabino-heptonate 7-phosphate <=> 3-Dehydroquinate + Orthophosphate (R03083, EC 4.2.3.4). Catalysed by 3-dehydroquinate synthase: aroB (GLA29479_746).
(3) 3-Dehydroquinate => 3-Dehydroshikimate. 3-Dehydroquinate <=> 3-Dehydroshikimate + H2O (R03084, EC 4.2.1.10). Catalysed by 3-dehydroquinate dehydratase II: GLA29479_2234, GLA29479_3658.
(4) 3-Dehydroshikimate => Shikimate. Shikimate + NADP+ <=> 3-Dehydroshikimate + NADPH + H+ (R02413, EC 1.1.1.25). Catalysed by shikimate dehydrogenase: aroE (GLA29479_3246).
(5) Shikimate => Shikimate 3-phosphate. ATP + Shikimate <=> ADP + Shikimate 3-phosphate (R02412, EC 2.7.1.71). Catalysed by shikimate kinase: GLA29479_745.
(6) Shikimate 3-phosphate => 5-O-(1-Carboxyvinyl)-3-phosphoshikimate. Phosphoenolpyruvate + Shikimate 3-phosphate <=> Orthophosphate + 5-O-(1-Carboxyvinyl)-3-phosphoshikimate (R03460, EC 2.5.1.19). Catalysed by 3-phosphoshikimate 1-carboxyvinyltransferase: aroA (GLA29479_5131).
(7) 5-O-(1-Carboxyvinyl)-3-phosphoshikimate => Chorismate. 5-O-(1-Carboxyvinyl)-3-phosphoshikimate <=> Chorismate + Orthophosphate (R01714, EC 4.2.3.5). Catalysed by chorismate synthase: aroC (GLA29479_184).

[Tryptophan biosynthesis, chorismate => tryptophan (module M00023, complete in this genome)]
(1) Chorismate => Anthranilate. Chorismate + Ammonia <=> Anthranilate + Pyruvate + H2O (R00985, EC 4.1.3.27). Catalysed by anthranilate synthase component I: trpE (GLA29479_2115); anthranilate synthase component II: trpG (GLA29479_2107). Alternatively: Chorismate + L-Glutamine <=> Anthranilate + Pyruvate + L-Glutamate (R00986, EC 4.1.3.27). Catalysed by anthranilate synthase component I: trpE; anthranilate synthase component II: trpG.
(2) Anthranilate => N-(5-Phospho-D-ribosyl)anthranilate. N-(5-Phospho-D-ribosyl)anthranilate + Diphosphate <=> Anthranilate + 5-Phospho-alpha-D-ribose 1-diphosphate (R01073, EC 2.4.2.18). Catalysed by anthranilate phosphoribosyltransferase: trpD (GLA29479_2106).
(3) N-(5-Phospho-D-ribosyl)anthranilate <=> 1-(2-Carboxyphenylamino)-1-deoxy-D-ribulose 5-phosphate (R03509, EC 5.3.1.24). Catalysed by phosphoribosylanthranilate isomerase: GLA29479_190.
(4) 1-(2-Carboxyphenylamino)-1-deoxy-D-ribulose 5-phosphate => Indoleglycerol phosphate. 1-(2-Carboxyphenylamino)-1-deoxy-D-ribulose 5-phosphate <=> Indoleglycerol phosphate + CO2 + H2O (R03508, EC 4.1.1.48). Catalysed by indole-3-glycerol phosphate synthase: GLA29479_2104.
(5) Indoleglycerol phosphate => L-Tryptophan. L-Serine + Indoleglycerol phosphate <=> L-Tryptophan + D-Glyceraldehyde 3-phosphate + H2O (R02722, EC 4.2.1.20). Catalysed by tryptophan synthase alpha chain: trpA (GLA29479_194); tryptophan synthase beta chain: trpB (GLA29479_192).

[Glycolysis, core module involving three-carbon compounds (module M00002, complete in this genome)]
(1) Glycerone phosphate <=> D-Glyceraldehyde 3-phosphate. D-Glyceraldehyde 3-phosphate <=> Glycerone phosphate (R01015, EC 5.3.1.1). Catalysed by triosephosphate isomerase (TIM): tpiA (GLA29479_201).
(2) D-Glyceraldehyde 3-phosphate <=> 3-Phospho-D-glyceroyl phosphate. D-Glyceraldehyde 3-phosphate + Orthophosphate + NAD+ <=> 3-Phospho-D-glyceroyl phosphate + NADH + H+ (R01061, EC 1.2.1.12). Catalysed by glyceraldehyde 3-phosphate dehydrogenase (phosphorylating): gap (GLA29479_4784).
(3) 3-Phospho-D-glyceroyl phosphate <=> 3-Phospho-D-glycerate. ATP + 3-Phospho-D-glycerate <=> ADP + 3-Phospho-D-glyceroyl phosphate (R01512, EC 2.7.2.3). Catalysed by phosphoglycerate kinase: pgk (GLA29479_4615).
(4) 3-Phospho-D-glycerate <=> 2-Phospho-D-glycerate. 2-Phospho-D-glycerate <=> 3-Phospho-D-glycerate (R01518, EC 5.4.2.12). Catalysed by 2,3-bisphosphoglycerate-independent phosphoglycerate mutase: gpmI (GLA29479_4023).
(5) 2-Phospho-D-glycerate <=> Phosphoenolpyruvate. 2-Phospho-D-glycerate <=> Phosphoenolpyruvate + H2O (R00658, EC 4.2.1.11). Catalysed by enolase 1/2/3: eno (GLA29479_865).
(6) Phosphoenolpyruvate => Pyruvate. ATP + Pyruvate <=> ADP + Phosphoenolpyruvate (R00200, EC 2.7.1.40). Catalysed by pyruvate kinase: pyk (GLA29479_1926).

[Threonine biosynthesis, aspartate => homoserine => threonine (module M00018, complete in this genome)]
(1) L-Aspartate => 4-Phospho-L-aspartate. Reaction R00480 (GLA29479_3459, GLA29479_625), as in step 1 of module M00016.
(2) 4-Phospho-L-aspartate => L-Aspartate 4-semialdehyde. Reaction R02291 (asd), as in step 2 of module M00016.
(3) L-Aspartate 4-semialdehyde => L-Homoserine. L-Homoserine + NAD+ <=> L-Aspartate 4-semialdehyde + NADH + H+ (R01773, EC 1.1.1.3). Catalysed by homoserine dehydrogenase: GLA29479_1713, GLA29479_770; bifunctional aspartokinase / homoserine dehydrogenase 1: GLA29479_3459. Alternatively: L-Homoserine + NADP+ <=> L-Aspartate 4-semialdehyde + NADPH + H+ (R01775, EC 1.1.1.3). Catalysed by homoserine dehydrogenase: GLA29479_1713, GLA29479_770; bifunctional aspartokinase / homoserine dehydrogenase 1: GLA29479_3459.
(4) L-Homoserine => O-Phospho-L-homoserine. ATP + L-Homoserine <=> ADP + O-Phospho-L-homoserine (R01771, EC 2.7.1.39). Catalysed by homoserine kinase: thrB (GLA29479_3460).
(5) O-Phospho-L-homoserine => L-Threonine. O-Phospho-L-homoserine + H2O <=> L-Threonine + Orthophosphate (R01466, EC 4.2.3.1). Catalysed by threonine synthase: thrC (GLA29479_3461).

[Pentose phosphate pathway, non-oxidative phase, fructose-6P => ribose-5P (module M00007, complete in this genome)]
(1) D-Fructose 6-phosphate + D-Glyceraldehyde 3-phosphate <=> D-Erythrose 4-phosphate + D-Xylulose 5-phosphate (R01067, EC 2.2.1.1). Catalysed by transketolase: tkt (GLA29479_4797).
(2) D-Erythrose 4-phosphate + D-Fructose 6-phosphate <=> Sedoheptulose 7-phosphate + D-Glyceraldehyde 3-phosphate. Sedoheptulose 7-phosphate + D-Glyceraldehyde 3-phosphate <=> D-Erythrose 4-phosphate + D-Fructose 6-phosphate (R08575, EC 2.2.1.2). Catalysed by transaldolase: tal (GLA29479_4116).
(3) Sedoheptulose 7-phosphate + D-Glyceraldehyde 3-phosphate <=> D-Ribose 5-phosphate + D-Xylulose 5-phosphate (R01641, EC 2.2.1.1). Catalysed by transketolase: tkt.
(4) D-Xylulose 5-phosphate <=> D-Ribulose 5-phosphate. D-Ribulose 5-phosphate <=> D-Xylulose 5-phosphate (R01529, EC 5.1.3.1). Catalysed by ribulose-phosphate 3-epimerase: rpe (GLA29479_2120).
(5) D-Ribulose 5-phosphate <=> D-Ribose 5-phosphate. D-Ribose 5-phosphate <=> D-Ribulose 5-phosphate (R01056, EC 5.3.1.6). Catalysed by ribose 5-phosphate isomerase A: rpiA (GLA29479_4205).

[Citrate cycle, first carbon oxidation, oxaloacetate => 2-oxoglutarate (module M00010, complete in this genome)]
(1) Oxaloacetate + Acetyl-CoA => Citrate. Citrate + CoA <=> Acetyl-CoA + H2O + Oxaloacetate (R00351, EC 2.3.3.1, 2.3.3.5). Catalysed by citrate synthase: gltA (GLA29479_4167); 2-methylcitrate synthase: GLA29479_3351.
(2) Citrate => Isocitrate. Citrate <=> cis-Aconitate + H2O (R01325, EC 4.2.1.3). Catalysed by aconitate hydratase: acnA (GLA29479_1839); aconitate hydratase 2 / 2-methylisocitrate dehydratase: acnB (GLA29479_1841). Then: Isocitrate <=> cis-Aconitate + H2O (R01900, EC 4.2.1.3). Catalysed by aconitate hydratase: acnA; aconitate hydratase 2 / 2-methylisocitrate dehydratase: acnB. Alternatively: Citrate <=> Isocitrate (R01324, EC 4.2.1.3). Catalysed by aconitate hydratase: acnA; aconitate hydratase 2 / 2-methylisocitrate dehydratase: acnB.
(3) Isocitrate => 2-Oxoglutarate. Isocitrate + NADP+ <=> Oxalosuccinate + NADPH + H+ (R01899, EC 1.1.1.42). Catalysed by isocitrate dehydrogenase: icd (GLA29479_285). Then: Oxalosuccinate <=> 2-Oxoglutarate + CO2 (R00268, EC 1.1.1.42). Catalysed by isocitrate dehydrogenase: icd. Alternatively: Isocitrate + NADP+ <=> 2-Oxoglutarate + CO2 + NADPH + H+ (R00267, EC 1.1.1.42). Catalysed by isocitrate dehydrogenase: icd. Alternatively: Isocitrate + NAD+ <=> 2-Oxoglutarate + CO2 + NADH + H+ (R00709, EC 1.1.1.41). Catalysed by isocitrate dehydrogenase (NAD+): GLA29479_3849.

[Proline biosynthesis, glutamate => proline (module M00015, complete in this genome)]
(1) L-Glutamate => L-Glutamyl 5-phosphate. ATP + L-Glutamate <=> ADP + L-Glutamyl 5-phosphate (R00239, EC 2.7.2.11). Catalysed by glutamate 5-kinase: proB (GLA29479_4805).
(2) L-Glutamyl 5-phosphate => L-Glutamate 5-semialdehyde. L-Glutamate 5-semialdehyde + Orthophosphate + NADP+ <=> L-Glutamyl 5-phosphate + NADPH + H+ (R03313, EC 1.2.1.41). Catalysed by glutamate-5-semialdehyde dehydrogenase: proA (GLA29479_4804).
(3) L-Glutamate 5-semialdehyde => (S)-1-Pyrroline-5-carboxylate. L-Glutamate 5-semialdehyde <=> (S)-1-Pyrroline-5-carboxylate + H2O (R03314). Non-enzymatic.
(4) (S)-1-Pyrroline-5-carboxylate => L-Proline. L-Proline + NADP+ <=> (S)-1-Pyrroline-5-carboxylate + NADPH + H+ (R01251, EC 1.5.1.2). Catalysed by pyrroline-5-carboxylate reductase: proC (GLA29479_734).

[Cysteine biosynthesis, homocysteine + serine => cysteine (module M00338, complete in this genome)]
(1) L-Serine + L-Homocysteine => L-Cystathionine. L-Serine + L-Homocysteine <=> L-Cystathionine + H2O (R01290, EC 4.2.1.22). Catalysed by cystathionine beta-synthase: GLA29479_2083.
(2) L-Cystathionine => L-Cysteine. L-Cystathionine + H2O <=> L-Cysteine + Ammonia + 2-Oxobutanoate (R01001, EC 4.4.1.1). Catalysed by cystathionine gamma-lyase: metC (GLA29479_2082).

[Methionine biosynthesis, aspartate => homoserine => methionine (module M00017, partly present)]
(1) L-Aspartate => 4-Phospho-L-aspartate. Reaction R00480 (GLA29479_3459, GLA29479_625), as in step 1 of module M00016.
(2) 4-Phospho-L-aspartate => L-Aspartate 4-semialdehyde. Reaction R02291 (asd), as in step 2 of module M00016.
(3) L-Aspartate 4-semialdehyde => L-Homoserine. Reaction R01773 (GLA29479_1713, GLA29479_770, GLA29479_3459), as in step 3 of module M00018. Alternatively: Reaction R01775 (GLA29479_1713, GLA29479_770, GLA29479_3459), as in step 3 of module M00018.
(4) L-Homoserine => O-Succinyl-L-homoserine. Succinyl-CoA + L-Homoserine <=> CoA + O-Succinyl-L-homoserine (R01777, EC 2.3.1.46). Catalysed by homoserine O-acetyltransferase/O-succinyltransferase: metX (GLA29479_1714), metX (GLA29479_2750), GLA29479_4330.
(5) O-Succinyl-L-homoserine => L-Cystathionine. O-Succinyl-L-homoserine + L-Cysteine <=> L-Cystathionine + Succinate (R03260, EC 2.5.1.48). Catalysed by cystathionine gamma-synthase: metB (GLA29479_4329).
(6) From the product of step 3: L-Homoserine => O-Phospho-L-homoserine. Reaction R01771 (thrB), as in step 4 of module M00018.
(7) O-Phospho-L-homoserine => L-Cystathionine. Reaction R13363. No gene is listed for this step.
(8) L-Cystathionine => L-Homocysteine. Reaction R01286. No gene is listed for this step.
(9) L-Homocysteine => L-Methionine. 5-Methyltetrahydrofolate + L-Homocysteine <=> Tetrahydrofolate + L-Methionine (R00946, EC 2.1.1.13). Catalysed by 5-methyltetrahydrofolate--homocysteine methyltransferase: GLA29479_1121, metH (GLA29479_1122). Alternatively: 5-Methyltetrahydropteroyltri-L-glutamate + L-Homocysteine <=> Tetrahydropteroyltri-L-glutamate + L-Methionine (R04405, EC 2.1.1.14). Catalysed by 5-methyltetrahydropteroyltriglutamate--homocysteine methyltransferase: metE (GLA29479_4780).

[Phenylalanine biosynthesis, chorismate => phenylpyruvate => phenylalanine (module M00024, partly present)]
(1) Chorismate <=> Prephenate (R01715, EC 5.4.99.5). Catalysed by chorismate mutase: GLA29479_2791; chorismate mutase / prephenate dehydratase: pheA (GLA29479_5133).
(2) Prephenate => Phenylpyruvate. Prephenate <=> Phenylpyruvate + H2O + CO2 (R01373, EC 4.2.1.51). Catalysed by chorismate mutase / prephenate dehydratase: pheA.
(3) Phenylpyruvate => L-Phenylalanine. L-Phenylalanine + 2-Oxoglutarate <=> Phenylpyruvate + L-Glutamate (R00694, EC 2.6.1.1, 2.6.1.9). Catalysed by aspartate aminotransferase: GLA29479_3364; histidinol-phosphate aminotransferase: hisC.

[Isoleucine biosynthesis, pyruvate => 2-oxobutanoate (module M00535, partly present)]
(1) Pyruvate => (R)-2-Methylmalate. Reaction R07399. No gene is listed for this step.
(2) (R)-2-Methylmalate => 2-Methylmaleate. (R)-2-Methylmalate <=> 2-Methylmaleate + H2O (R03896, EC 4.2.1.35). Catalysed by 3-isopropylmalate/(R)-2-methylmalate dehydratase large subunit: leuC (GLA29479_3471); 3-isopropylmalate/(R)-2-methylmalate dehydratase small subunit: leuD (GLA29479_3472).
(3) 2-Methylmaleate => D-erythro-3-Methylmalate. 2-Methylmaleate + H2O <=> D-erythro-3-Methylmalate (R03898, EC 4.2.1.35). Catalysed by 3-isopropylmalate/(R)-2-methylmalate dehydratase large subunit: leuC; 3-isopropylmalate/(R)-2-methylmalate dehydratase small subunit: leuD.
(4) D-erythro-3-Methylmalate => 2-Oxobutanoate. 2-Oxobutanoate + CO2 + NADH + H+ <=> D-erythro-3-Methylmalate + NAD+ (R00994, EC 1.1.1.85). Catalysed by 3-isopropylmalate dehydrogenase: leuB (GLA29479_3473).

[Serine biosynthesis, glycerate-3P => serine (module M00020, partly present)]
(1) 3-Phospho-D-glycerate <=> 3-Phosphonooxypyruvate. 3-Phospho-D-glycerate + NAD+ <=> 3-Phosphonooxypyruvate + NADH + H+ (R01513, EC 1.1.1.95). Catalysed by D-3-phosphoglycerate dehydrogenase / 2-oxoglutarate reductase: serA (GLA29479_999).
(2) 3-Phosphonooxypyruvate <=> O-Phospho-L-serine. O-Phospho-L-serine + 2-Oxoglutarate <=> 3-Phosphonooxypyruvate + L-Glutamate (R04173, EC 2.6.1.52). Catalysed by phosphoserine aminotransferase: serC (GLA29479_5134).
(3) O-Phospho-L-serine => L-Serine. Reaction R00582. No gene is listed for this step.

[Further reactions]
* L-Threonine => 2-Oxobutanoate. L-Threonine <=> 2-Oxobutanoate + Ammonia (R00996, EC 4.3.1.19). Catalysed by threonine dehydratase: GLA29479_3469.
* L-Methionine => S-Adenosyl-L-methionine. Orthophosphate + Diphosphate + S-Adenosyl-L-methionine <=> ATP + L-Methionine + H2O (R00177, EC 2.5.1.6). Catalysed by S-adenosylmethionine synthetase: metK (GLA29479_4576).
* N-Acetylornithine => L-Ornithine. N-Acetylornithine + H2O <=> Acetate + L-Ornithine (R00669, EC 3.5.1.16). Catalysed by acetylornithine deacetylase: argE.
* L-Arginine => L-Ornithine + Urea. L-Arginine + H2O <=> L-Ornithine + Urea (R00551, EC 3.5.3.1). Catalysed by arginase: rocF (GLA29479_2156), GLA29479_2938.
* D-Fructose 6-phosphate <=> D-Fructose 1,6-bisphosphate. ATP + D-Fructose 6-phosphate <=> ADP + D-Fructose 1,6-bisphosphate (R00756, EC 2.7.1.11). Catalysed by ATP-dependent phosphofructokinase / diphosphate-dependent phosphofructokinase: GLA29479_3436.
* D-Fructose 1,6-bisphosphate <=> D-Glyceraldehyde 3-phosphate. D-Fructose 1,6-bisphosphate <=> Glycerone phosphate + D-Glyceraldehyde 3-phosphate (R01068, EC 4.1.2.13). Catalysed by fructose-bisphosphate aldolase, class I: fbab (GLA29479_1924).
* 3-(4-Hydroxyphenyl)pyruvate => L-Tyrosine. L-Tyrosine + 2-Oxoglutarate <=> 3-(4-Hydroxyphenyl)pyruvate + L-Glutamate (R00734, EC 2.6.1.1, 2.6.1.9). Catalysed by aspartate aminotransferase: GLA29479_3364; histidinol-phosphate aminotransferase: hisC.
* L-Arogenate => L-Phenylalanine. L-Arogenate <=> L-Phenylalanine + H2O + CO2 (R00691, EC 4.2.1.51). Catalysed by chorismate mutase / prephenate dehydratase: pheA.
* O-Acetyl-L-serine + Hydrogen sulfide => L-Cysteine. O-Acetyl-L-serine + Hydrogen sulfide <=> L-Cysteine + Acetate (R00897, EC 2.5.1.47). Catalysed by cysteine synthase: cysK (GLA29479_1921), cysK (GLA29479_679).
* D-Ribose 5-phosphate => 5-Phospho-alpha-D-ribose 1-diphosphate. ATP + D-Ribose 5-phosphate <=> AMP + 5-Phospho-alpha-D-ribose 1-diphosphate (R01049, EC 2.7.6.1). Catalysed by ribose-phosphate pyrophosphokinase: prs (GLA29479_5205).
* 3-Methyl-2-oxobutanoic acid => alpha-Isopropylmalate. alpha-Isopropylmalate + CoA <=> Acetyl-CoA + 3-Methyl-2-oxobutanoic acid + H2O (R01213, EC 2.3.3.13). Catalysed by 2-isopropylmalate synthase: leuA (GLA29479_3470).
* alpha-Isopropylmalate => (2R,3S)-3-Isopropylmalate. (2R,3S)-3-Isopropylmalate <=> alpha-Isopropylmalate (R10170, EC 4.2.1.33). Catalysed by 3-isopropylmalate/(R)-2-methylmalate dehydratase large subunit: leuC; 3-isopropylmalate/(R)-2-methylmalate dehydratase small subunit: leuD.
* (2R,3S)-3-Isopropylmalate => 4-Methyl-2-oxopentanoate. (2R,3S)-3-Isopropylmalate + NAD+ <=> 4-Methyl-2-oxopentanoate + CO2 + NADH + H+ (R10052, EC 1.1.1.85). Catalysed by 3-isopropylmalate dehydrogenase: leuB.
* L-Aspartate <=> Oxaloacetate. L-Aspartate + 2-Oxoglutarate <=> Oxaloacetate + L-Glutamate (R00355, EC 2.6.1.1). Catalysed by aspartate aminotransferase: GLA29479_3364.
* L-Aspartate => L-Asparagine. ATP + L-Aspartate + L-Glutamine + H2O <=> AMP + Diphosphate + L-Asparagine + L-Glutamate (R00578, EC 6.3.5.4). Catalysed by asparagine synthase (glutamine-hydrolysing): asnB (GLA29479_1571), asnB (GLA29479_1644).
* L-Glutamate => L-Glutamine. ATP + L-Glutamate + Ammonia <=> ADP + Orthophosphate + L-Glutamine (R00253, EC 6.3.1.2). Catalysed by glutamine synthetase: glnA (GLA29479_532).
* L-Glutamine => L-Glutamate. 2 L-Glutamate + NADP+ <=> L-Glutamine + 2-Oxoglutarate + NADPH + H+ (R00114, EC 1.4.1.13). Catalysed by glutamate synthase (NADPH) large chain: GLA29479_1280; glutamate synthase (NADPH) small chain: gltD (GLA29479_1281).
* Glycine <=> L-Serine. 5,10-Methylenetetrahydrofolate + Glycine + H2O <=> Tetrahydrofolate + L-Serine (R00945, EC 2.1.2.1). Catalysed by glycine hydroxymethyltransferase: glyA2 (GLA29479_4289).
* L-Serine => Pyruvate. L-Serine <=> Pyruvate + Ammonia (R00220, EC 4.3.1.17, 4.3.1.19). Catalysed by L-serine dehydratase: sdaA (GLA29479_761); threonine dehydratase: GLA29479_3469.
* 2-Oxoglutarate <=> L-Glutamate. L-Alanine + 2-Oxoglutarate <=> Pyruvate + L-Glutamate (R00258, EC 2.6.1.2). Catalysed by alanine-synthesizing transaminase: GLA29479_2567.
* (S)-1-Pyrroline-5-carboxylate => L-Proline. L-Proline + NAD+ <=> (S)-1-Pyrroline-5-carboxylate + NADH + H+ (R01248, EC 1.5.1.2). Catalysed by pyrroline-5-carboxylate reductase: proC.
* O-Phospho-L-serine => L-Cysteine. O-Phospho-L-serine + Hydrogen sulfide <=> L-Cysteine + Orthophosphate (R07274, EC 2.5.1.47). Catalysed by cysteine synthase: cysK.
* L-Phenylalanine => L-Tyrosine. Tetrahydrobiopterin + L-Phenylalanine + Oxygen <=> Dihydrobiopterin + L-Tyrosine + H2O (R01795, EC 1.14.16.1). Catalysed by phenylalanine-4-hydroxylase: phhA (GLA29479_1318).
* L-Histidinol => L-Histidine. L-Histidinol + 2 NAD+ + H2O <=> L-Histidine + 2 NADH + 2 H+ (R01158, EC 1.1.1.23). Catalysed by histidinol dehydrogenase: hisD.
* L-Leucine <=> 4-Methyl-2-oxopentanoate. L-Leucine + 2-Oxoglutarate <=> 4-Methyl-2-oxopentanoate + L-Glutamate (R01090, EC 2.6.1.42). Catalysed by branched-chain amino acid aminotransferase: GLA29479_2673, ilvE.

[Modules complete in this genome]
* Valine/isoleucine biosynthesis, pyruvate => valine / 2-oxobutanoate => isoleucine (M00019)
* Shikimate pathway, phosphoenolpyruvate + erythrose-4P => chorismate (M00022)
* Tryptophan biosynthesis, chorismate => tryptophan (M00023)
* Histidine biosynthesis, PRPP => histidine (M00026)
* Ornithine biosynthesis, glutamate => ornithine (M00028)
* Cysteine biosynthesis, homocysteine + serine => cysteine (M00338)
* Citrate cycle, first carbon oxidation, oxaloacetate => 2-oxoglutarate (M00010)
* Glycolysis, core module involving three-carbon compounds (M00002)
* PRPP biosynthesis, ribose-5P => PRPP (M00005)
* Pentose phosphate pathway, non-oxidative phase, fructose-6P => ribose-5P (M00007)
* Proline biosynthesis, glutamate => proline (M00015)
* Lysine biosynthesis, succinyl-DAP pathway, aspartate => lysine (M00016)
* Threonine biosynthesis, aspartate => homoserine => threonine (M00018)
* Isoleucine biosynthesis, threonine => 2-oxobutanoate => isoleucine (M00570)
* Leucine biosynthesis, 2-oxoisovalerate => 2-oxoisocaproate (M00432)
* Arginine biosynthesis, glutamate => acetylcitrulline => arginine (M00845)
